# Fatty acid metabolism - Streptomyces sp. SirexAA-E
KEGG pathway ssx01212
Organism: Streptomyces sp. SirexAA-E (Prokaryotes > Bacteria > Actinomycetota > Streptomyces)
Genes are placed on KEGG's reference pathway by orthology. The organism may not use every step.
Only part of this genome's gene assignments is listed here.
Class: Pathway map

[beta-Oxidation (module M00087, complete in this genome)]
(1) Palmitoyl-CoA => trans-Hexadec-2-enoyl-CoA. Palmitoyl-CoA + FAD <=> trans-Hexadec-2-enoyl-CoA + FADH2 (R01279, EC 1.3.3.6, 1.3.8.7, 1.3.8.8). Catalysed by acyl-CoA oxidase: SACTE_0582; acyl-CoA dehydrogenase: SACTE_0452, SACTE_1129; long-chain-acyl-CoA dehydrogenase: SACTE_2260, SACTE_5894.
(2) trans-Hexadec-2-enoyl-CoA <=> (S)-3-Hydroxyhexadecanoyl-CoA. (S)-3-Hydroxyhexadecanoyl-CoA <=> trans-Hexadec-2-enoyl-CoA + H2O (R04738, EC 4.2.1.17). Catalysed by enoyl-CoA hydratase: SACTE_3822, SACTE_4652, SACTE_6447; 3-hydroxyacyl-CoA dehydrogenase / enoyl-CoA hydratase / 3-hydroxybutyryl-CoA epimerase: SACTE_5896.
(3) (S)-3-Hydroxyhexadecanoyl-CoA <=> 3-Oxopalmitoyl-CoA. (S)-3-Hydroxyhexadecanoyl-CoA + NAD+ <=> 3-Oxopalmitoyl-CoA + NADH + H+ (R04737, EC 1.1.1.35). Catalysed by 3-hydroxyacyl-CoA dehydrogenase / enoyl-CoA hydratase / 3-hydroxybutyryl-CoA epimerase: SACTE_5896.
(4) 3-Oxopalmitoyl-CoA <=> Tetradecanoyl-CoA + Acetyl-CoA. Tetradecanoyl-CoA + Acetyl-CoA <=> CoA + 3-Oxopalmitoyl-CoA (R03991, EC 2.3.1.16). Catalysed by acetyl-CoA acyltransferase: SACTE_5255.
(5) Tetradecanoyl-CoA => trans-Tetradec-2-enoyl-CoA. Tetradecanoyl-CoA + FAD <=> trans-Tetradec-2-enoyl-CoA + FADH2 (R03990, EC 1.3.3.6, 1.3.8.7, 1.3.8.8). Catalysed by acyl-CoA oxidase: SACTE_0582; acyl-CoA dehydrogenase: SACTE_0452, SACTE_1129; long-chain-acyl-CoA dehydrogenase: SACTE_2260, SACTE_5894.
(6) trans-Tetradec-2-enoyl-CoA <=> (S)-3-Hydroxytetradecanoyl-CoA. (S)-3-Hydroxytetradecanoyl-CoA <=> trans-Tetradec-2-enoyl-CoA + H2O (R04740, EC 4.2.1.17). Catalysed by enoyl-CoA hydratase: SACTE_3822, SACTE_4652, SACTE_6447; 3-hydroxyacyl-CoA dehydrogenase / enoyl-CoA hydratase / 3-hydroxybutyryl-CoA epimerase: SACTE_5896.
(7) (S)-3-Hydroxytetradecanoyl-CoA <=> 3-Oxotetradecanoyl-CoA. (S)-3-Hydroxytetradecanoyl-CoA + NAD+ <=> 3-Oxotetradecanoyl-CoA + NADH (R04739, EC 1.1.1.35). Catalysed by 3-hydroxyacyl-CoA dehydrogenase / enoyl-CoA hydratase / 3-hydroxybutyryl-CoA epimerase: SACTE_5896.
(8) 3-Oxotetradecanoyl-CoA <=> Lauroyl-CoA + Acetyl-CoA. Lauroyl-CoA + Acetyl-CoA <=> CoA + 3-Oxotetradecanoyl-CoA (R03858, EC 2.3.1.16). Catalysed by acetyl-CoA acyltransferase: SACTE_5255.
(9) Lauroyl-CoA => 2-trans-Dodecenoyl-CoA. Lauroyl-CoA + FAD <=> 2-trans-Dodecenoyl-CoA + FADH2 (R03857, EC 1.3.3.6, 1.3.8.7, 1.3.8.8). Catalysed by acyl-CoA oxidase: SACTE_0582; acyl-CoA dehydrogenase: SACTE_0452, SACTE_1129; long-chain-acyl-CoA dehydrogenase: SACTE_2260, SACTE_5894.
(10) 2-trans-Dodecenoyl-CoA <=> (S)-3-Hydroxydodecanoyl-CoA. (S)-3-Hydroxydodecanoyl-CoA <=> 2-trans-Dodecenoyl-CoA + H2O (R04170, EC 4.2.1.17). Catalysed by enoyl-CoA hydratase: SACTE_3822, SACTE_4652, SACTE_6447; 3-hydroxyacyl-CoA dehydrogenase / enoyl-CoA hydratase / 3-hydroxybutyryl-CoA epimerase: SACTE_5896.
(11) (S)-3-Hydroxydodecanoyl-CoA <=> 3-Oxododecanoyl-CoA. (S)-3-Hydroxydodecanoyl-CoA + NAD+ <=> 3-Oxododecanoyl-CoA + NADH + H+ (R04741, EC 1.1.1.35). Catalysed by 3-hydroxyacyl-CoA dehydrogenase / enoyl-CoA hydratase / 3-hydroxybutyryl-CoA epimerase: SACTE_5896.
(12) 3-Oxododecanoyl-CoA <=> Decanoyl-CoA + Acetyl-CoA. Decanoyl-CoA + Acetyl-CoA <=> CoA + 3-Oxododecanoyl-CoA (R04742, EC 2.3.1.16). Catalysed by acetyl-CoA acyltransferase: SACTE_5255.
(13) Decanoyl-CoA => trans-Dec-2-enoyl-CoA. Decanoyl-CoA + FAD <=> trans-Dec-2-enoyl-CoA + FADH2 (R04754, EC 1.3.3.6, 1.3.8.7, 1.3.8.8). Catalysed by acyl-CoA oxidase: SACTE_0582; acyl-CoA dehydrogenase: SACTE_0452, SACTE_1129; long-chain-acyl-CoA dehydrogenase: SACTE_2260, SACTE_5894.
(14) trans-Dec-2-enoyl-CoA <=> (S)-Hydroxydecanoyl-CoA. (S)-Hydroxydecanoyl-CoA <=> trans-Dec-2-enoyl-CoA + H2O (R04744, EC 4.2.1.17). Catalysed by enoyl-CoA hydratase: SACTE_3822, SACTE_4652, SACTE_6447; 3-hydroxyacyl-CoA dehydrogenase / enoyl-CoA hydratase / 3-hydroxybutyryl-CoA epimerase: SACTE_5896.
(15) (S)-Hydroxydecanoyl-CoA <=> 3-Oxodecanoyl-CoA. Reaction R04743.
(16) 3-Oxodecanoyl-CoA <=> Octanoyl-CoA + Acetyl-CoA. Octanoyl-CoA + Acetyl-CoA <=> CoA + 3-Oxodecanoyl-CoA (R03778, EC 2.3.1.16). Catalysed by acetyl-CoA acyltransferase: SACTE_5255.
(17) Octanoyl-CoA => trans-Oct-2-enoyl-CoA. Octanoyl-CoA + FAD <=> trans-Oct-2-enoyl-CoA + FADH2 (R03777, EC 1.3.3.6, 1.3.8.7, 1.3.8.8). Catalysed by acyl-CoA oxidase: SACTE_0582; acyl-CoA dehydrogenase: SACTE_0452, SACTE_1129; long-chain-acyl-CoA dehydrogenase: SACTE_2260, SACTE_5894.
(18) trans-Oct-2-enoyl-CoA <=> (S)-3-Hydroxyoctanoyl-CoA. (S)-3-Hydroxyoctanoyl-CoA <=> trans-Oct-2-enoyl-CoA + H2O (R04746, EC 4.2.1.17). Catalysed by enoyl-CoA hydratase: SACTE_3822, SACTE_4652, SACTE_6447; 3-hydroxyacyl-CoA dehydrogenase / enoyl-CoA hydratase / 3-hydroxybutyryl-CoA epimerase: SACTE_5896.
(19) (S)-3-Hydroxyoctanoyl-CoA <=> 3-Oxooctanoyl-CoA. (S)-3-Hydroxyoctanoyl-CoA + NAD+ <=> 3-Oxooctanoyl-CoA + NADH + H+ (R04745, EC 1.1.1.35). Catalysed by 3-hydroxyacyl-CoA dehydrogenase / enoyl-CoA hydratase / 3-hydroxybutyryl-CoA epimerase: SACTE_5896.
(20) 3-Oxooctanoyl-CoA <=> Hexanoyl-CoA + Acetyl-CoA. Hexanoyl-CoA + Acetyl-CoA <=> CoA + 3-Oxooctanoyl-CoA (R04747, EC 2.3.1.16). Catalysed by acetyl-CoA acyltransferase: SACTE_5255.
(21) Hexanoyl-CoA => trans-Hex-2-enoyl-CoA. Hexanoyl-CoA + FAD <=> trans-Hex-2-enoyl-CoA + FADH2 (R04751, EC 1.3.3.6, 1.3.8.7, 1.3.8.8). Catalysed by acyl-CoA oxidase: SACTE_0582; acyl-CoA dehydrogenase: SACTE_0452, SACTE_1129; long-chain-acyl-CoA dehydrogenase: SACTE_2260, SACTE_5894.
(22) trans-Hex-2-enoyl-CoA <=> (S)-Hydroxyhexanoyl-CoA. (S)-Hydroxyhexanoyl-CoA <=> trans-Hex-2-enoyl-CoA + H2O (R04749, EC 4.2.1.17). Catalysed by enoyl-CoA hydratase: SACTE_3822, SACTE_4652, SACTE_6447; 3-hydroxyacyl-CoA dehydrogenase / enoyl-CoA hydratase / 3-hydroxybutyryl-CoA epimerase: SACTE_5896.
(23) (S)-Hydroxyhexanoyl-CoA <=> 3-Oxohexanoyl-CoA. (S)-Hydroxyhexanoyl-CoA + NAD+ <=> 3-Oxohexanoyl-CoA + NADH + H+ (R04748, EC 1.1.1.35). Catalysed by 3-hydroxyacyl-CoA dehydrogenase / enoyl-CoA hydratase / 3-hydroxybutyryl-CoA epimerase: SACTE_5896.
(24) 3-Oxohexanoyl-CoA <=> Butanoyl-CoA + Acetyl-CoA. Acetyl-CoA + Butanoyl-CoA <=> CoA + 3-Oxohexanoyl-CoA (R01177, EC 2.3.1.16, 2.3.1.9). Catalysed by acetyl-CoA C-acetyltransferase: SACTE_2544, SACTE_2706, SACTE_4591, SACTE_5357, SACTE_5895; acetyl-CoA acyltransferase: SACTE_5255.
(25) Butanoyl-CoA <=> Crotonoyl-CoA. Butanoyl-CoA + FAD <=> FADH2 + Crotonoyl-CoA (R01175, EC 1.3.3.6, 1.3.8.7). Catalysed by acyl-CoA oxidase: SACTE_0582; acyl-CoA dehydrogenase: SACTE_0452, SACTE_1129.
(26) Crotonoyl-CoA <=> (S)-3-Hydroxybutanoyl-CoA. (S)-3-Hydroxybutanoyl-CoA <=> Crotonoyl-CoA + H2O (R03026, EC 4.2.1.17). Catalysed by enoyl-CoA hydratase: SACTE_3822, SACTE_4652, SACTE_6447; 3-hydroxyacyl-CoA dehydrogenase / enoyl-CoA hydratase / 3-hydroxybutyryl-CoA epimerase: SACTE_5896.
(27) (S)-3-Hydroxybutanoyl-CoA <=> Acetoacetyl-CoA. (S)-3-Hydroxybutanoyl-CoA + NAD+ <=> Acetoacetyl-CoA + NADH + H+ (R01975, EC 1.1.1.35). Catalysed by 3-hydroxyacyl-CoA dehydrogenase / enoyl-CoA hydratase / 3-hydroxybutyryl-CoA epimerase: SACTE_5896.
(28) Acetoacetyl-CoA <=> Acetyl-CoA. 2 Acetyl-CoA <=> CoA + Acetoacetyl-CoA (R00238, EC 2.3.1.16, 2.3.1.9). Catalysed by acetyl-CoA C-acetyltransferase: SACTE_2544, SACTE_2706, SACTE_4591, SACTE_5357, SACTE_5895; acetyl-CoA acyltransferase: SACTE_5255.

[Fatty acid biosynthesis, initiation (module M00082, partly present)]
(1) Acetyl-CoA => Malonyl-CoA. ATP + Acetyl-CoA + HCO3- <=> ADP + Orthophosphate + Malonyl-CoA (R00742, EC 6.4.1.2). Catalysed by acetyl-CoA/propionyl-CoA/long-chain acyl-CoA carboxylase, biotin carboxylase, biotin carboxyl carrier protein: SACTE_4181, SACTE_6342.
(2) Malonyl-CoA => Malonyl-[acyl-carrier protein]. Malonyl-CoA + Acyl-carrier protein <=> CoA + Malonyl-[acyl-carrier protein] (R01626, EC 2.3.1.39). Catalysed by [acyl-carrier-protein] S-malonyltransferase: SACTE_1886, SACTE_5569.
(3) From the substrate of step 1: Acetyl-CoA => Acetyl-[acyl-carrier protein]. Reaction R01624.
(4) Acetyl-[acyl-carrier protein] + Malonyl-[acyl-carrier protein] => Acetoacetyl-[acp]. Acetyl-[acyl-carrier protein] + Malonyl-[acyl-carrier protein] <=> Acetoacetyl-[acp] + CO2 + Acyl-carrier protein (R04355, EC 2.3.1.179). Catalysed by 3-oxoacyl-[acyl-carrier-protein] synthase II: SACTE_1889, SACTE_5280, SACTE_5421.
  Alternative to steps 3-4: Acetyl-CoA + Malonyl-[acyl-carrier protein] => Acetoacetyl-[acp]. Acetyl-CoA + Malonyl-[acyl-carrier protein] <=> Acetoacetyl-[acp] + CoA + CO2 (R10707, EC 2.3.1.180). Catalysed by 3-oxoacyl-[acyl-carrier-protein] synthase III: SACTE_0573, SACTE_1887, SACTE_2176, SACTE_5204, SACTE_5736, SACTE_6540.

[Further reactions]
  Acetoacetyl-[acp] => (3R)-3-Hydroxybutanoyl-[acyl-carrier protein]. (3R)-3-Hydroxybutanoyl-[acyl-carrier protein] + NADP+ <=> Acetoacetyl-[acp] + NADPH + H+ (R04533, EC 1.1.1.100). Catalysed by 3-oxoacyl-[acyl-carrier protein] reductase: SACTE_0720, SACTE_1240, SACTE_1258, SACTE_1732, SACTE_2707, SACTE_3781, SACTE_5067, SACTE_5191, SACTE_5483, SACTE_6155.
  But-2-enoyl-[acyl-carrier protein] => Butyryl-[acp]. Butyryl-[acp] + NAD+ <=> But-2-enoyl-[acyl-carrier protein] + NADH + H+ (R04429, EC 1.3.1.9). Catalysed by enoyl-[acyl-carrier protein] reductase / trans-2-enoyl-CoA reductase (NAD+): SACTE_5211, SACTE_5399.
  Butyryl-[acp] + Malonyl-[acyl-carrier protein] => 3-Oxohexanoyl-[acp]. Butyryl-[acp] + Malonyl-[acyl-carrier protein] <=> 3-Oxohexanoyl-[acp] + CO2 + Acyl-carrier protein (R04952, EC 2.3.1.179). Catalysed by 3-oxoacyl-[acyl-carrier-protein] synthase II: SACTE_1889, SACTE_5280, SACTE_5421.
  3-Oxohexanoyl-[acp] => (3R)-3-Hydroxyhexanoyl-[acyl-carrier protein]. (3R)-3-Hydroxyhexanoyl-[acyl-carrier protein] + NADP+ <=> 3-Oxohexanoyl-[acp] + NADPH + H+ (R04953, EC 1.1.1.100). Catalysed by 3-oxoacyl-[acyl-carrier protein] reductase: SACTE_0720, SACTE_1240, SACTE_1258, SACTE_1732, SACTE_2707, SACTE_3781, SACTE_5067, SACTE_5191, SACTE_5483, SACTE_6155.
  trans-Hex-2-enoyl-[acp] => Hexanoyl-[acp]. Hexanoyl-[acp] + NAD+ <=> trans-Hex-2-enoyl-[acp] + NADH + H+ (R04955, EC 1.3.1.9). Catalysed by enoyl-[acyl-carrier protein] reductase / trans-2-enoyl-CoA reductase (NAD+): SACTE_5211, SACTE_5399.
  Hexanoyl-[acp] + Malonyl-[acyl-carrier protein] => 3-Oxooctanoyl-[acp]. Hexanoyl-[acp] + Malonyl-[acyl-carrier protein] <=> 3-Oxooctanoyl-[acp] + CO2 + Acyl-carrier protein (R04957, EC 2.3.1.179). Catalysed by 3-oxoacyl-[acyl-carrier-protein] synthase II: SACTE_1889, SACTE_5280, SACTE_5421.
  3-Oxooctanoyl-[acp] => (3R)-3-Hydroxyoctanoyl-[acyl-carrier protein]. (3R)-3-Hydroxyoctanoyl-[acyl-carrier protein] + NADP+ <=> 3-Oxooctanoyl-[acp] + NADPH + H+ (R04536, EC 1.1.1.100). Catalysed by 3-oxoacyl-[acyl-carrier protein] reductase: SACTE_0720, SACTE_1240, SACTE_1258, SACTE_1732, SACTE_2707, SACTE_3781, SACTE_5067, SACTE_5191, SACTE_5483, SACTE_6155.
  trans-Oct-2-enoyl-[acp] => Octanoyl-[acp]. Octanoyl-[acp] + NAD+ <=> trans-Oct-2-enoyl-[acp] + NADH + H+ (R04958, EC 1.3.1.9). Catalysed by enoyl-[acyl-carrier protein] reductase / trans-2-enoyl-CoA reductase (NAD+): SACTE_5211, SACTE_5399.
  Octanoyl-[acp] + Malonyl-[acyl-carrier protein] => 3-Oxodecanoyl-[acp]. Octanoyl-[acp] + Malonyl-[acyl-carrier protein] <=> 3-Oxodecanoyl-[acp] + CO2 + Acyl-carrier protein (R04960, EC 2.3.1.179). Catalysed by 3-oxoacyl-[acyl-carrier-protein] synthase II: SACTE_1889, SACTE_5280, SACTE_5421.
  3-Oxodecanoyl-[acp] => (3R)-3-Hydroxydecanoyl-[acyl-carrier protein]. (3R)-3-Hydroxydecanoyl-[acyl-carrier protein] + NADP+ <=> 3-Oxodecanoyl-[acp] + NADPH (R04534, EC 1.1.1.100). Catalysed by 3-oxoacyl-[acyl-carrier protein] reductase: SACTE_0720, SACTE_1240, SACTE_1258, SACTE_1732, SACTE_2707, SACTE_3781, SACTE_5067, SACTE_5191, SACTE_5483, SACTE_6155.
  trans-Dec-2-enoyl-[acp] => Decanoyl-[acp]. Decanoyl-[acp] + NAD+ <=> trans-Dec-2-enoyl-[acp] + NADH + H+ (R04961, EC 1.3.1.9). Catalysed by enoyl-[acyl-carrier protein] reductase / trans-2-enoyl-CoA reductase (NAD+): SACTE_5211, SACTE_5399.
  Decanoyl-[acp] + Malonyl-[acyl-carrier protein] => 3-Oxododecanoyl-[acp]. Decanoyl-[acp] + Malonyl-[acyl-carrier protein] <=> 3-Oxododecanoyl-[acp] + CO2 + Acyl-carrier protein (R04963, EC 2.3.1.179). Catalysed by 3-oxoacyl-[acyl-carrier-protein] synthase II: SACTE_1889, SACTE_5280, SACTE_5421.
  3-Oxododecanoyl-[acp] => (3R)-3-Hydroxydodecanoyl-[acyl-carrier protein]. (3R)-3-Hydroxydodecanoyl-[acyl-carrier protein] + NADP+ <=> 3-Oxododecanoyl-[acp] + NADPH + H+ (R04964, EC 1.1.1.100). Catalysed by 3-oxoacyl-[acyl-carrier protein] reductase: SACTE_0720, SACTE_1240, SACTE_1258, SACTE_1732, SACTE_2707, SACTE_3781, SACTE_5067, SACTE_5191, SACTE_5483, SACTE_6155.
  trans-Dodec-2-enoyl-[acp] => Dodecanoyl-[acyl-carrier protein]. Dodecanoyl-[acyl-carrier protein] + NAD+ <=> trans-Dodec-2-enoyl-[acp] + NADH + H+ (R04724, EC 1.3.1.9). Catalysed by enoyl-[acyl-carrier protein] reductase / trans-2-enoyl-CoA reductase (NAD+): SACTE_5211, SACTE_5399.
  Dodecanoyl-[acyl-carrier protein] + Malonyl-[acyl-carrier protein] => 3-Oxotetradecanoyl-[acp]. Dodecanoyl-[acyl-carrier protein] + Malonyl-[acyl-carrier protein] <=> 3-Oxotetradecanoyl-[acp] + CO2 + Acyl-carrier protein (R04726, EC 2.3.1.179). Catalysed by 3-oxoacyl-[acyl-carrier-protein] synthase II: SACTE_1889, SACTE_5280, SACTE_5421.
  3-Oxotetradecanoyl-[acp] => (3R)-3-Hydroxytetradecanoyl-[acyl-carrier protein]. (3R)-3-Hydroxytetradecanoyl-[acyl-carrier protein] + NADP+ <=> 3-Oxotetradecanoyl-[acp] + NADPH + H+ (R04566, EC 1.1.1.100). Catalysed by 3-oxoacyl-[acyl-carrier protein] reductase: SACTE_0720, SACTE_1240, SACTE_1258, SACTE_1732, SACTE_2707, SACTE_3781, SACTE_5067, SACTE_5191, SACTE_5483, SACTE_6155.
  trans-Tetradec-2-enoyl-[acp] => Tetradecanoyl-[acp]. Tetradecanoyl-[acp] + NAD+ <=> trans-Tetradec-2-enoyl-[acp] + NADH + H+ (R04966, EC 1.3.1.9). Catalysed by enoyl-[acyl-carrier protein] reductase / trans-2-enoyl-CoA reductase (NAD+): SACTE_5211, SACTE_5399.
  Tetradecanoyl-[acp] + Malonyl-[acyl-carrier protein] => 3-Oxohexadecanoyl-[acp]. Tetradecanoyl-[acp] + Malonyl-[acyl-carrier protein] <=> 3-Oxohexadecanoyl-[acp] + CO2 + Acyl-carrier protein (R04968, EC 2.3.1.179). Catalysed by 3-oxoacyl-[acyl-carrier-protein] synthase II: SACTE_1889, SACTE_5280, SACTE_5421.
  3-Oxohexadecanoyl-[acp] => (3R)-3-Hydroxypalmitoyl-[acyl-carrier protein]. (3R)-3-Hydroxypalmitoyl-[acyl-carrier protein] + NADP+ <=> 3-Oxohexadecanoyl-[acp] + NADPH + H+ (R04543, EC 1.1.1.100). Catalysed by 3-oxoacyl-[acyl-carrier protein] reductase: SACTE_0720, SACTE_1240, SACTE_1258, SACTE_1732, SACTE_2707, SACTE_3781, SACTE_5067, SACTE_5191, SACTE_5483, SACTE_6155.
  trans-Hexadec-2-enoyl-[acp] => Hexadecanoyl-[acp]. Hexadecanoyl-[acp] + NAD+ <=> trans-Hexadec-2-enoyl-[acp] + NADH + H+ (R04969, EC 1.3.1.9). Catalysed by enoyl-[acyl-carrier protein] reductase / trans-2-enoyl-CoA reductase (NAD+): SACTE_5211, SACTE_5399.
  (6Z,9Z,12Z,15Z,18Z,21Z)-Tetracosahexaenoyl-CoA => (2E,6Z,9Z,12Z,15Z,18Z,21Z)-Tetracosaheptaenoyl-CoA. (6Z,9Z,12Z,15Z,18Z,21Z)-Tetracosahexaenoyl-CoA + Oxygen <=> (2E,6Z,9Z,12Z,15Z,18Z,21Z)-Tetracosaheptaenoyl-CoA + Hydrogen peroxide (R07934, EC 1.3.3.6). Catalysed by acyl-CoA oxidase: SACTE_0582.
  (6Z,9Z,12Z,15Z,18Z)-Tetracosapentaenoyl-CoA => (2E,6Z,9Z,12Z,15Z,18Z)-Tetracosahexaenoyl-CoA. (6Z,9Z,12Z,15Z,18Z)-Tetracosapentaenoyl-CoA + Oxygen <=> (2E,6Z,9Z,12Z,15Z,18Z)-Tetracosahexaenoyl-CoA + Hydrogen peroxide (R07950, EC 1.3.3.6). Catalysed by acyl-CoA oxidase: SACTE_0582.
  Hexadecanoic acid => Palmitoyl-CoA. ATP + Hexadecanoic acid + CoA <=> AMP + Palmitoyl-CoA + Diphosphate (R01280, EC 6.2.1.3). Catalysed by long-chain-fatty-acid---CoA ligase: SACTE_1133, SACTE_1562, SACTE_1972, SACTE_2705, SACTE_5733.
  Hexadecanoyl-[acp] => 3-Oxostearoyl-[acp]. Hexadecanoyl-[acp] + Malonyl-[acyl-carrier protein] <=> 3-Oxostearoyl-[acp] + Acyl-carrier protein + CO2 (R07762, EC 2.3.1.179). Catalysed by 3-oxoacyl-[acyl-carrier-protein] synthase II: SACTE_1889, SACTE_5280, SACTE_5421.
  3-Oxostearoyl-[acp] => (3R)-3-Hydroxyoctadecanoyl-[acyl-carrier protein]. 3-Oxostearoyl-[acp] + NADPH + H+ <=> (3R)-3-Hydroxyoctadecanoyl-[acyl-carrier protein] + NADP+ (R07763, EC 1.1.1.100). Catalysed by 3-oxoacyl-[acyl-carrier protein] reductase: SACTE_0720, SACTE_1240, SACTE_1258, SACTE_1732, SACTE_2707, SACTE_3781, SACTE_5067, SACTE_5191, SACTE_5483, SACTE_6155.
  Links Octadecanoyl-[acyl-carrier protein] and Oleoyl-[acyl-carrier protein]. Octadecanoyl-[acyl-carrier protein] + 2 Reduced ferredoxin + Oxygen + 2 H+ <=> Oleoyl-[acyl-carrier protein] + 2 Oxidized ferredoxin + 2 H2O (R03370, EC 1.14.19.2). Catalysed by acyl-[acyl-carrier protein] desaturase: SACTE_5279, SACTE_5887.
  Links Stearoyl-CoA and Oleoyl-CoA. Stearoyl-CoA + 2 Ferrocytochrome b5 + Oxygen + 2 H+ <=> Oleoyl-CoA + 2 Ferricytochrome b5 + 2 H2O (R02222, EC 1.14.19.1). Catalysed by stearoyl-CoA desaturase (Delta-9 desaturase): SACTE_2590.

[Modules complete in this genome]
  beta-Oxidation, acyl-CoA synthesis (M00086)
  beta-Oxidation (M00087)

[Related pathways]
  Citrate cycle (TCA cycle)
